Nucleotide salvage pathway in Rothia mucilaginosa NUM Rm6536
Subsystem of AGORA2 Rothia mucilaginosa NUM Rm6536, a genome-scale metabolic model of Rothia mucilaginosa NUM Rm6536, version 2.01. It holds 4 reactions and 4 genes.

reaction | equation | compartment | EC | gene rule | PMID
Adenine Phosphoribosyltransferase | Adenine + 5-Phospho-alpha-D-ribose 1-diphosphate -> AMP + Diphosphate | cytosol | 2.4.2.7, 2.4.2.8 | Rothia_mucilaginosa_NUM_Rm6536__.RAST.CDS.243 | -
Guanine Phosphoribosyltransferase | Guanine + 5-Phospho-alpha-D-ribose 1-diphosphate -> GMP + Diphosphate | cytosol | 2.4.2.22, 2.4.2.7, 2.4.2.8 | Rothia_mucilaginosa_NUM_Rm6536__.RAST.CDS.897 | -
Hypoxanthine Phosphoribosyltransferase (Hypoxanthine) | Hypoxanthine + 5-Phospho-alpha-D-ribose 1-diphosphate -> IMP + Diphosphate | cytosol | 2.4.2.8 | Rothia_mucilaginosa_NUM_Rm6536__.RAST.CDS.897 | -
uracil phosphoribosyltransferase | 5-Phospho-alpha-D-ribose 1-diphosphate + uracil -> Diphosphate + UMP | cytosol | 2.4.2.9 | Rothia_mucilaginosa_NUM_Rm6536__.RAST.CDS.1646 and (Rothia_mucilaginosa_NUM_Rm6536__.RAST.CDS.1646 or Rothia_mucilaginosa_NUM_Rm6536__.RAST.CDS.936) | -